Pathway: Microbial metabolism in diverse environments - Streptomyces hawaiiensis (part 1 of 2)
KEGG pathway shaw01120
Organism: Streptomyces hawaiiensis (Prokaryotes > Bacteria > Actinomycetota > Streptomyces)
Projected from a reference pathway through KEGG orthologs, so not all of it need apply to this organism.
Only part of this genome's gene assignments is listed here.
Class: Pathway map

Pentose phosphate pathway, oxidative phase, glucose-6P => ribulose-5P (module M00006, complete in this genome)
1) beta-D-Glucose 6-phosphate <=> D-Glucono-1,5-lactone 6-phosphate. beta-D-Glucose 6-phosphate + NADP+ <=> D-Glucono-1,5-lactone 6-phosphate + NADPH + H+ (R02736, EC 1.1.1.363, 1.1.1.49). Catalysed by glucose-6-phosphate 1-dehydrogenase: CEB94_10325. Alternatively: beta-D-Glucose 6-phosphate + NAD+ <=> D-Glucono-1,5-lactone 6-phosphate + NADH + H+ (R10907, EC 1.1.1.363). Catalysed by glucose-6-phosphate 1-dehydrogenase: CEB94_10325.
2) D-Glucono-1,5-lactone 6-phosphate <=> 6-Phospho-D-gluconate. D-Glucono-1,5-lactone 6-phosphate + H2O <=> 6-Phospho-D-gluconate (R02035, EC 3.1.1.31). Catalysed by 6-phosphogluconolactonase: pgl (CEB94_10335).
3) 6-Phospho-D-gluconate <=> D-Ribulose 5-phosphate. 6-Phospho-D-gluconate + NADP+ <=> D-Ribulose 5-phosphate + CO2 + NADPH + H+ (R01528, EC 1.1.1.44). Catalysed by 6-phosphogluconate dehydrogenase: gnd (CEB94_34960), CEB94_36425. Alternatively: 6-Phospho-D-gluconate + NAD+ <=> D-Ribulose 5-phosphate + CO2 + NADH + H+ (R10221, EC 1.1.1.343). Catalysed by 6-phosphogluconate dehydrogenase: gnd, CEB94_36425.

Ectoine biosynthesis, aspartate => ectoine (module M00033, complete in this genome)
1) L-Aspartate <=> 4-Phospho-L-aspartate. ATP + L-Aspartate <=> ADP + 4-Phospho-L-aspartate (R00480, EC 2.7.2.4). Catalysed by aspartate kinase: CEB94_22150.
2) 4-Phospho-L-aspartate <=> L-Aspartate 4-semialdehyde. Reaction R02291.
3) L-Aspartate 4-semialdehyde <=> L-2,4-Diaminobutanoate. Reaction R06977.
4) L-2,4-Diaminobutanoate <=> N(gamma)-Acetyldiaminobutyrate. L-2,4-Diaminobutanoate + Acetyl-CoA <=> N(gamma)-Acetyldiaminobutyrate + CoA (R06978, EC 2.3.1.178). Catalysed by L-2,4-diaminobutyric acid acetyltransferase: ectA (CEB94_09860).
5) N(gamma)-Acetyldiaminobutyrate <=> Ectoine. N(gamma)-Acetyldiaminobutyrate <=> H2O + Ectoine (R06979, EC 4.2.1.108). Catalysed by L-ectoine synthase: ectC (CEB94_09870).

Pentose phosphate pathway, non-oxidative phase, fructose-6P => ribose-5P (module M00007, complete in this genome)
1) D-Fructose 6-phosphate + D-Glyceraldehyde 3-phosphate <=> D-Erythrose 4-phosphate + D-Xylulose 5-phosphate. Reaction R01067.
2) D-Erythrose 4-phosphate + D-Fructose 6-phosphate <=> Sedoheptulose 7-phosphate + D-Glyceraldehyde 3-phosphate. Sedoheptulose 7-phosphate + D-Glyceraldehyde 3-phosphate <=> D-Erythrose 4-phosphate + D-Fructose 6-phosphate (R08575, EC 2.2.1.2). Catalysed by transaldolase: tal (CEB94_10320), tal (CEB94_34980).
3) Sedoheptulose 7-phosphate + D-Glyceraldehyde 3-phosphate <=> D-Ribose 5-phosphate + D-Xylulose 5-phosphate. Reaction R01641.
4) D-Xylulose 5-phosphate <=> D-Ribulose 5-phosphate. D-Ribulose 5-phosphate <=> D-Xylulose 5-phosphate (R01529, EC 5.1.3.1). Catalysed by ribulose-phosphate 3-epimerase: rpe (CEB94_07640).
5) D-Ribulose 5-phosphate <=> D-Ribose 5-phosphate. D-Ribose 5-phosphate <=> D-Ribulose 5-phosphate (R01056, EC 5.3.1.6). Catalysed by ribose 5-phosphate isomerase B: CEB94_14175.

Reductive pentose phosphate cycle (Calvin cycle) (module M00165, partly present)
1) CO2 + D-Ribulose 1,5-bisphosphate <=> 3-Phospho-D-glycerate. Reaction R00024.
2) 3-Phospho-D-glycerate <=> 3-Phospho-D-glyceroyl phosphate. ATP + 3-Phospho-D-glycerate <=> ADP + 3-Phospho-D-glyceroyl phosphate (R01512, EC 2.7.2.3). Catalysed by phosphoglycerate kinase: pgk (CEB94_10410).
3) 3-Phospho-D-glyceroyl phosphate <=> D-Glyceraldehyde 3-phosphate. D-Glyceraldehyde 3-phosphate + Orthophosphate + NAD+ <=> 3-Phospho-D-glyceroyl phosphate + NADH + H+ (R01061, EC 1.2.1.12). Catalysed by glyceraldehyde 3-phosphate dehydrogenase (phosphorylating): gap (CEB94_01790), gap (CEB94_10415), gap (CEB94_39030).
4) D-Glyceraldehyde 3-phosphate <=> Glycerone phosphate. Reaction R01015.
5) D-Glyceraldehyde 3-phosphate + Glycerone phosphate <=> D-Fructose 1,6-bisphosphate. D-Fructose 1,6-bisphosphate <=> Glycerone phosphate + D-Glyceraldehyde 3-phosphate (R01068, EC 4.1.2.13). Catalysed by fructose-bisphosphate aldolase, class II: CEB94_22000.
6) D-Fructose 1,6-bisphosphate <=> D-Fructose 6-phosphate. D-Fructose 1,6-bisphosphate + H2O <=> D-Fructose 6-phosphate + Orthophosphate (R00762, EC 3.1.3.11). Catalysed by fructose-1,6-bisphosphatase II: glpX (CEB94_26455).
7) D-Fructose 6-phosphate + D-Glyceraldehyde 3-phosphate <=> D-Erythrose 4-phosphate + D-Xylulose 5-phosphate. Reaction R01067.
8) D-Erythrose 4-phosphate + Glycerone phosphate <=> Sedoheptulose 1,7-bisphosphate. Sedoheptulose 1,7-bisphosphate <=> Glycerone phosphate + D-Erythrose 4-phosphate (R01829, EC 4.1.2.13). Catalysed by fructose-bisphosphate aldolase, class II: CEB94_22000.
9) From the product of step 7: D-Erythrose 4-phosphate + D-Fructose 6-phosphate <=> Sedoheptulose 7-phosphate + D-Glyceraldehyde 3-phosphate. Reaction R08575 (tal), as in step 2 of module M00007.
10) From the product of step 8: Sedoheptulose 1,7-bisphosphate <=> Sedoheptulose 7-phosphate. Reaction R01845.
11) Sedoheptulose 7-phosphate + D-Glyceraldehyde 3-phosphate <=> D-Ribose 5-phosphate + D-Xylulose 5-phosphate. Reaction R01641.
12) D-Ribose 5-phosphate <=> D-Ribulose 5-phosphate. Reaction R01056 (CEB94_14175), as in step 5 of module M00007.
13) From the product of step 11: D-Xylulose 5-phosphate <=> D-Ribulose 5-phosphate. Reaction R01529 (rpe), as in step 4 of module M00007.
14) D-Ribulose 5-phosphate <=> D-Ribulose 1,5-bisphosphate. Reaction R01523.

Phenylacetate degradation, phenylaxetate => acetyl-CoA/succinyl-CoA (module M00878, partly present)
1) Phenylacetic acid <=> Phenylacetyl-CoA. ATP + Phenylacetic acid + CoA <=> AMP + Diphosphate + Phenylacetyl-CoA (R02539, EC 6.2.1.30). Catalysed by phenylacetate-CoA ligase: paaF (CEB94_03865).
2) Phenylacetyl-CoA <=> 2-(1,2-Epoxy-1,2-dihydrophenyl)acetyl-CoA. Phenylacetyl-CoA + Oxygen + NADPH + H+ <=> 2-(1,2-Epoxy-1,2-dihydrophenyl)acetyl-CoA + H2O + NADP+ (R09838, EC 1.14.13.149). Catalysed by ring-1,2-phenylacetyl-CoA epoxidase subunit PaaC: paaI (CEB94_03850); ring-1,2-phenylacetyl-CoA epoxidase subunit PaaD: paaJ (CEB94_03845).
3) 2-(1,2-Epoxy-1,2-dihydrophenyl)acetyl-CoA <=> 2-Oxepin-2(3H)-ylideneacetyl-CoA (R09837, EC 5.3.3.18). Catalysed by 2-(1,2-epoxy-1,2-dihydrophenyl)acetyl-CoA isomerase: CEB94_17950.
4) 2-Oxepin-2(3H)-ylideneacetyl-CoA <=> 3-Oxo-5,6-dehydrosuberyl-CoA semialdehyde. Reaction R09836.
5) 3-Oxo-5,6-dehydrosuberyl-CoA semialdehyde <=> 3-Oxo-5,6-dehydrosuberyl-CoA. Reaction R09820.
6) 3-Oxo-5,6-dehydrosuberyl-CoA <=> 5-Carboxy-2-pentenoyl-CoA. 3-Oxo-5,6-dehydrosuberyl-CoA + CoA <=> 5-Carboxy-2-pentenoyl-CoA + Acetyl-CoA (R09839, EC 2.3.1.223). Catalysed by 2-(1,2-epoxy-1,2-dihydrophenyl)acetyl-CoA isomerase: CEB94_17950.
7) 5-Carboxy-2-pentenoyl-CoA <=> (3S)-3-Hydroxyadipyl-CoA. 5-Carboxy-2-pentenoyl-CoA + H2O <=> (3S)-3-Hydroxyadipyl-CoA (R06942, EC 4.2.1.17). Catalysed by enoyl-CoA hydratase: CEB94_28520; 3-hydroxyacyl-CoA dehydrogenase / enoyl-CoA hydratase / 3-hydroxybutyryl-CoA epimerase: CEB94_35440.
8) (3S)-3-Hydroxyadipyl-CoA <=> 3-Oxoadipyl-CoA. (3S)-3-Hydroxyadipyl-CoA + NAD+ <=> 3-Oxoadipyl-CoA + NADH + H+ (R06941, EC 1.1.1.157, 1.1.1.35). Catalysed by 3-hydroxybutyryl-CoA dehydrogenase: CEB94_08340, CEB94_20820, CEB94_28100, CEB94_34130, CEB94_37130, CEB94_39670; 3-hydroxyacyl-CoA dehydrogenase / enoyl-CoA hydratase / 3-hydroxybutyryl-CoA epimerase: CEB94_35440.
9) 3-Oxoadipyl-CoA <=> Succinyl-CoA. Succinyl-CoA + Acetyl-CoA <=> CoA + 3-Oxoadipyl-CoA (R00829, EC 2.3.1.16). Catalysed by acetyl-CoA acyltransferase: CEB94_31465.

Xylene degradation, xylene => methylbenzoate (module M00537, partly present)
1) p-Xylene <=> 4-Methylbenzyl alcohol. Reaction R05288.
2) 4-Methylbenzyl alcohol <=> p-Tolualdehyde. 4-Methylbenzyl alcohol + NAD+ <=> p-Tolualdehyde + NADH + H+ (R05282, EC 1.1.1.90). Catalysed by aryl-alcohol dehydrogenase: CEB94_37750.
3) p-Tolualdehyde <=> Toluate. p-Tolualdehyde + NADP+ + H2O <=> Toluate + NADPH + H+ (R05289, EC 1.2.1.28). Catalysed by benzaldehyde dehydrogenase (NAD): CEB94_36910, CEB94_37220.
4) New starting compound: o-Xylene <=> 2-Methylbenzyl alcohol. Reaction R05442.
5) 2-Methylbenzyl alcohol <=> 2-Methylbenzaldehyde. 2-Methylbenzyl alcohol + NAD+ <=> 2-Methylbenzaldehyde + NADH + H+ (R05348, EC 1.1.1.90). Catalysed by aryl-alcohol dehydrogenase: CEB94_37750.
6) 2-Methylbenzaldehyde <=> o-Toluate. 2-Methylbenzaldehyde + NADP+ + H2O <=> o-Toluate + NADPH + H+ (R05663, EC 1.2.1.28). Catalysed by benzaldehyde dehydrogenase (NAD): CEB94_36910, CEB94_37220.
7) New starting compound: m-Xylene <=> 3-Methylbenzyl alcohol. Reaction R05443.
8) 3-Methylbenzyl alcohol <=> 3-Methylbenzaldehyde. 3-Methylbenzyl alcohol + NAD+ <=> 3-Methylbenzaldehyde + NADH + H+ (R05347, EC 1.1.1.90). Catalysed by aryl-alcohol dehydrogenase: CEB94_37750.
9) 3-Methylbenzaldehyde <=> m-Methylbenzoate. 3-Methylbenzaldehyde + NADP+ + H2O <=> m-Methylbenzoate + NADPH + H+ (R05664, EC 1.2.1.28). Catalysed by benzaldehyde dehydrogenase (NAD): CEB94_36910, CEB94_37220.

F420 biosynthesis, archaea (module M00378, partly present)
1) 5-Amino-6-(1-D-ribitylamino)uracil <=> 5-Amino-5-(4-hydroxybenzyl)-6-(D-ribitylimino)-5,6-dihydrouracil. 5-Amino-6-(1-D-ribitylamino)uracil + L-Tyrosine + S-Adenosyl-L-methionine <=> 5-Amino-5-(4-hydroxybenzyl)-6-(D-ribitylimino)-5,6-dihydrouracil + Iminoglycine + L-Methionine + 5'-Deoxyadenosine (R12161, EC 2.5.1.147). Catalysed by FO synthase: fbiC (CEB94_17765).
2) 5-Amino-5-(4-hydroxybenzyl)-6-(D-ribitylimino)-5,6-dihydrouracil <=> 7,8-Didemethyl-8-hydroxy-5-deazariboflavin. 5-Amino-5-(4-hydroxybenzyl)-6-(D-ribitylimino)-5,6-dihydrouracil + S-Adenosyl-L-methionine <=> 7,8-Didemethyl-8-hydroxy-5-deazariboflavin + Ammonia + L-Methionine + 5'-Deoxyadenosine (R12162, EC 4.3.1.32). Catalysed by FO synthase: fbiC.
3) New starting compound: (2S)-2-Phospholactate <=> (2S)-Lactyl-2-diphospho-5'-guanosine. (2S)-2-Phospholactate + GTP <=> (2S)-Lactyl-2-diphospho-5'-guanosine + Diphosphate (R09397, EC 2.7.7.68). Catalysed by 2-phospho-L-lactate/phosphoenolpyruvate guanylyltransferase: cofC (CEB94_29110).
4) (2S)-Lactyl-2-diphospho-5'-guanosine + 7,8-Didemethyl-8-hydroxy-5-deazariboflavin <=> Coenzyme F420-0. 7,8-Didemethyl-8-hydroxy-5-deazariboflavin + (2S)-Lactyl-2-diphospho-5'-guanosine <=> Coenzyme F420-0 + GMP (R09398, EC 2.7.8.28). Catalysed by LPPG:FO 2-phospho-L-lactate transferase: CEB94_16540.
5) Coenzyme F420-0 <=> Coenzyme F420-1. Reaction R09399.
6) Coenzyme F420-1 <=> Coenzyme F420. Reaction R09400.

Toluene degradation, toluene => benzoate (module M00538, partly present)
1) Toluene <=> Benzyl alcohol. Reaction R02550.
2) Benzyl alcohol <=> Benzaldehyde. Benzyl alcohol + NAD+ <=> Benzaldehyde + NADH + H+ (R01763, EC 1.1.1.90). Catalysed by aryl-alcohol dehydrogenase: CEB94_37750.
3) Benzaldehyde <=> Benzoate. Benzaldehyde + NAD+ + H2O <=> Benzoate + NADH + H+ (R01419, EC 1.2.1.28). Catalysed by benzaldehyde dehydrogenase (NAD): CEB94_36910, CEB94_37220.

Further reactions
3-Hydroxypropionyl-CoA <=> Propenoyl-CoA. 3-Hydroxypropionyl-CoA <=> Propenoyl-CoA + H2O (R03045, EC 4.2.1.17). Catalysed by enoyl-CoA hydratase: CEB94_28520; 3-hydroxyacyl-CoA dehydrogenase / enoyl-CoA hydratase / 3-hydroxybutyryl-CoA epimerase: CEB94_35440.
(S)-Methylmalonyl-CoA <=> (R)-Methylmalonyl-CoA. (R)-Methylmalonyl-CoA <=> (S)-Methylmalonyl-CoA (R02765, EC 5.1.99.1). Catalysed by methylmalonyl-CoA/ethylmalonyl-CoA epimerase: mce (CEB94_28165).
(R)-Methylmalonyl-CoA <=> Succinyl-CoA (R00833, EC 5.4.99.2). Catalysed by methylmalonyl-CoA mutase: CEB94_32565.
Succinate <=> Fumarate. Quinone + Succinate <=> Hydroquinone + Fumarate (R02164, EC 1.3.5.1). Catalysed by succinate dehydrogenase flavoprotein subunit: CEB94_25525, CEB94_26725, sdhA (CEB94_36655); succinate dehydrogenase iron-sulfur subunit: CEB94_25520, CEB94_26720, CEB94_36660; succinate dehydrogenase cytochrome b subunit: sdhC (CEB94_25535), CEB94_36650; succinate dehydrogenase membrane anchor subunit: CEB94_25530.
Fumarate <=> (S)-Malate. (S)-Malate <=> Fumarate + H2O (R01082, EC 4.2.1.2). Catalysed by fumarate hydratase, class II: aspA (CEB94_26435).
Crotonoyl-CoA <=> (S)-3-Hydroxybutanoyl-CoA. (S)-3-Hydroxybutanoyl-CoA <=> Crotonoyl-CoA + H2O (R03026, EC 4.2.1.17). Catalysed by enoyl-CoA hydratase: CEB94_28520; 3-hydroxyacyl-CoA dehydrogenase / enoyl-CoA hydratase / 3-hydroxybutyryl-CoA epimerase: CEB94_35440.
(S)-3-Hydroxybutanoyl-CoA <=> Acetoacetyl-CoA. (S)-3-Hydroxybutanoyl-CoA + NAD+ <=> Acetoacetyl-CoA + NADH + H+ (R01975, EC 1.1.1.35). Catalysed by 3-hydroxyacyl-CoA dehydrogenase / enoyl-CoA hydratase / 3-hydroxybutyryl-CoA epimerase: CEB94_35440.
Acetoacetyl-CoA <=> Acetyl-CoA. 2 Acetyl-CoA <=> CoA + Acetoacetyl-CoA (R00238, EC 2.3.1.16, 2.3.1.9). Catalysed by acetyl-CoA C-acetyltransferase: CEB94_03180, CEB94_10935, CEB94_12590, CEB94_16795, CEB94_23775, CEB94_28170, CEB94_35435; acetyl-CoA acyltransferase: CEB94_31465.
Acetyl-CoA <=> Pyruvate. 2 Reduced ferredoxin + Acetyl-CoA + CO2 + 2 H+ <=> 2 Oxidized ferredoxin + Pyruvate + CoA (R01196, EC 1.2.7.11). Catalysed by 2-oxoglutarate/2-oxoacid ferredoxin oxidoreductase subunit alpha: CEB94_24285, CEB94_40225; 2-oxoglutarate/2-oxoacid ferredoxin oxidoreductase subunit beta: CEB94_24280, CEB94_40230.
Succinate <=> Succinyl-CoA. ATP + Succinate + CoA <=> ADP + Orthophosphate + Succinyl-CoA (R00405, EC 6.2.1.5). Catalysed by succinyl-CoA synthetase beta subunit: CEB94_25225.
Succinyl-CoA <=> 2-Oxoglutarate. 2 Reduced ferredoxin + Succinyl-CoA + CO2 + 2 H+ <=> 2 Oxidized ferredoxin + 2-Oxoglutarate + CoA (R01197, EC 1.2.7.11, 1.2.7.3). Catalysed by 2-oxoglutarate/2-oxoacid ferredoxin oxidoreductase subunit alpha: CEB94_24285, CEB94_40225; 2-oxoglutarate/2-oxoacid ferredoxin oxidoreductase subunit beta: CEB94_24280, CEB94_40230.
Isocitrate <=> cis-Aconitate. Isocitrate <=> cis-Aconitate + H2O (R01900, EC 4.2.1.3). Catalysed by aconitate hydratase A / 2-methylisocitrate dehydratase: acnA (CEB94_31300).
cis-Aconitate <=> Citrate. Citrate <=> cis-Aconitate + H2O (R01325, EC 4.2.1.3). Catalysed by aconitate hydratase A / 2-methylisocitrate dehydratase: acnA.
(2S)-Ethylmalonyl-CoA <=> (2R)-Ethylmalonyl-CoA (R09979, EC 5.1.99.1). Catalysed by methylmalonyl-CoA/ethylmalonyl-CoA epimerase: mce.
(2R)-Ethylmalonyl-CoA <=> (2S)-Methylsuccinyl-CoA (R09292, EC 5.4.99.63). Catalysed by ethylmalonyl-CoA mutase: CEB94_34115.
Oxaloacetate + Acetyl-CoA <=> Citrate. Citrate + CoA <=> Acetyl-CoA + H2O + Oxaloacetate (R00351, EC 2.3.3.1). Catalysed by citrate synthase: CEB94_30515, CEB94_30520.
2-Oxoglutarate <=> L-Glutamate. L-Glutamate + NADP+ + H2O <=> 2-Oxoglutarate + Ammonia + NADPH + H+ (R00248, EC 1.4.1.13). Catalysed by glutamate synthase (NADPH) small chain: gltD (CEB94_10605), gltD (CEB94_10990).
5-Aminopentanoate <=> 5-Oxopentanoate. 5-Aminopentanoate + 2-Oxoglutarate <=> 5-Oxopentanoate + L-Glutamate (R02274, EC 2.6.1.48). Catalysed by 4-aminobutyrate aminotransferase / (S)-3-amino-2-methylpropionate transaminase / 5-aminovalerate transaminase: gabT (CEB94_29715).
5-Oxopentanoate <=> Glutarate. 5-Oxopentanoate + NAD+ + H2O <=> Glutarate + NADH + H+ (R02401, EC 1.2.1.20). Catalysed by succinate-semialdehyde dehydrogenase / glutarate-semialdehyde dehydrogenase: CEB94_03275, CEB94_03805, CEB94_06385, gabD2 (CEB94_25080), CEB94_38750.
Glutaryl-CoA <=> Crotonoyl-CoA. Glutaryl-CoA + Electron-transferring flavoprotein <=> Crotonoyl-CoA + Reduced electron-transferring flavoprotein + CO2 (R02488, EC 1.3.8.6). Catalysed by glutaryl-CoA dehydrogenase: CEB94_09220, CEB94_21485, CEB94_39640.
Glycine <=> L-Serine. 5,10-Methylenetetrahydrofolate + Glycine + H2O <=> Tetrahydrofolate + L-Serine (R00945, EC 2.1.2.1). Catalysed by glycine hydroxymethyltransferase: CEB94_25425, CEB94_28570.
D-Glycerate <=> 2-Phospho-D-glycerate. D-Glycerate + ATP <=> 2-Phospho-D-glycerate + ADP (R08572, EC 2.7.1.165). Catalysed by glycerate 2-kinase: CEB94_11620.
2-Phospho-D-glycerate <=> Phosphoenolpyruvate. 2-Phospho-D-glycerate <=> Phosphoenolpyruvate + H2O (R00658, EC 4.2.1.11). Catalysed by enolase 1/2/3: CEB94_39695.
trans-Cinnamate <=> cis-3-(3-Carboxyethenyl)-3,5-cyclohexadiene-1,2-diol. trans-Cinnamate + Oxygen + NADH + H+ <=> cis-3-(3-Carboxyethenyl)-3,5-cyclohexadiene-1,2-diol + NAD+ (R06783, EC 1.14.12.19). Catalysed by 3-phenylpropionate/trans-cinnamate dioxygenase ferredoxin reductase component: CEB94_11420, CEB94_13315.
Acetyl phosphate <=> Acetyl-CoA. Acetyl-CoA + Orthophosphate <=> CoA + Acetyl phosphate (R00230, EC 2.3.1.8). Catalysed by phosphate acetyltransferase: CEB94_28290.
5,10-Methylenetetrahydrofolate <=> 5-Methyltetrahydrofolate. 5-Methyltetrahydrofolate + NAD+ <=> 5,10-Methylenetetrahydrofolate + NADH + H+ (R07168, EC 1.5.1.54). Catalysed by methylenetetrahydrofolate reductase (NADH): metF (CEB94_11405).
Maleic acid <=> Fumarate (R01087, EC 5.2.1.1). Catalysed by maleate isomerase: CEB94_15495.
(2R)-O-Phospho-3-sulfolactate <=> (2R)-3-Sulfolactate. (2R)-O-Phospho-3-sulfolactate + H2O <=> (2R)-3-Sulfolactate + Orthophosphate (R05789, EC 3.1.3.71). Catalysed by 2-phosphosulfolactate phosphatase: CEB94_01925.
3-Oxopropanoate <=> Acetyl-CoA. 3-Oxopropanoate + CoA + NAD+ <=> Acetyl-CoA + CO2 + NADH + H+ (R00705, EC 1.2.1.18, 1.2.1.27). Catalysed by malonate-semialdehyde dehydrogenase (acetylating) / methylmalonate-semialdehyde dehydrogenase: mmsA (CEB94_14955), mmsA (CEB94_35935).
3-Oxopropanoate <=> Acetyl-CoA. 3-Oxopropanoate + CoA + NADP+ <=> Acetyl-CoA + CO2 + NADPH + H+ (R00706, EC 1.2.1.18). Catalysed by malonate-semialdehyde dehydrogenase (acetylating) / methylmalonate-semialdehyde dehydrogenase: mmsA.
Adenylyl sulfate <=> 3'-Phosphoadenylyl sulfate. ATP + Adenylyl sulfate <=> ADP + 3'-Phosphoadenylyl sulfate (R00509, EC 2.7.1.25). Catalysed by adenylylsulfate kinase: cysC (CEB94_32045).
2-Oxo-2,3-dihydrofuran-5-acetate <=> 3-Oxoadipate. 2-Oxo-2,3-dihydrofuran-5-acetate + H2O <=> 3-Oxoadipate (R02991, EC 3.1.1.24). Catalysed by 3-oxoadipate enol-lactonase / 4-carboxymuconolactone decarboxylase: pcaC (CEB94_33865), pcaD (CEB94_35270).
Nitrite <=> Ammonia. Ammonia + 3 NAD+ + 2 H2O <=> Nitrite + 3 NADH + 3 H+ (R00787, EC 1.7.1.15). Catalysed by nitrite reductase (NADH) small subunit: nirD (CEB94_13405).
(Z)-But-2-ene-1,2,3-tricarboxylate <=> (2S,3R)-3-Hydroxybutane-1,2,3-tricarboxylate. (2S,3R)-3-Hydroxybutane-1,2,3-tricarboxylate <=> (Z)-But-2-ene-1,2,3-tricarboxylate + H2O (R04425, EC 4.2.1.99). Catalysed by aconitate hydratase A / 2-methylisocitrate dehydratase: acnA.
Acetaldehyde <=> Acetate. Acetaldehyde + NAD+ + H2O <=> Acetate + NADH + H+ (R00710, EC 1.2.1.3). Catalysed by aldehyde dehydrogenase (NAD+): CEB94_03745, CEB94_04525, CEB94_08980, CEB94_12530, CEB94_22845, CEB94_25795, CEB94_39985.
Fumarate + Acetoacetate <=> 4-Fumarylacetoacetate. Acetoacetate + Fumarate <=> 4-Fumarylacetoacetate + H2O (R01364, EC 3.7.1.2). Catalysed by fumarylacetoacetase: fahA (CEB94_24145).
(S)-Malate <=> Glyoxylate. (S)-Malate + CoA <=> Acetyl-CoA + H2O + Glyoxylate (R00472, EC 2.3.3.9). Catalysed by malate synthase: CEB94_32980.
Pyruvate <=> Phosphoenolpyruvate. ATP + Pyruvate <=> ADP + Phosphoenolpyruvate (R00200, EC 2.7.1.40). Catalysed by pyruvate kinase: pyk (CEB94_10860), pyk (CEB94_28280).
Phosphoenolpyruvate <=> Enolpyruvoyl-2-diphospho-5'-guanosine. Phosphoenolpyruvate + GTP <=> Enolpyruvoyl-2-diphospho-5'-guanosine + Diphosphate (R12646, EC 2.7.7.105). Catalysed by 2-phospho-L-lactate/phosphoenolpyruvate guanylyltransferase: cofC.
Enolpyruvoyl-2-diphospho-5'-guanosine + 7,8-Didemethyl-8-hydroxy-5-deazariboflavin <=> Dehydro coenzyme F420-0. Enolpyruvoyl-2-diphospho-5'-guanosine + 7,8-Didemethyl-8-hydroxy-5-deazariboflavin <=> GMP + Dehydro coenzyme F420-0 (R12648, EC 2.7.8.28). Catalysed by LPPG:FO 2-phospho-L-lactate transferase: CEB94_16540.
Pyruvate <=> Acetyl-CoA. Pyruvate + CoA + NAD+ <=> Acetyl-CoA + CO2 + NADH + H+ (R00209, EC 1.2.1.104). Catalysed by pyruvate dehydrogenase E1 component: aceE (CEB94_12800); dihydrolipoyl dehydrogenase: lpdA (CEB94_11820); pyruvate dehydrogenase E2 component (dihydrolipoyllysine-residue acetyltransferase): sucB (CEB94_11825).
Succinate semialdehyde <=> Succinate. Succinate semialdehyde + NAD+ + H2O <=> Succinate + NADH + H+ (R00713, EC 1.2.1.16). Catalysed by succinate-semialdehyde dehydrogenase / glutarate-semialdehyde dehydrogenase: CEB94_03275, CEB94_03805, CEB94_06385, gabD2, CEB94_38750.
Succinate semialdehyde <=> Succinate. Succinate semialdehyde + NADP+ + H2O <=> Succinate + NADPH + H+ (R00714, EC 1.2.1.16, 1.2.1.79). Catalysed by succinate-semialdehyde dehydrogenase / glutarate-semialdehyde dehydrogenase: CEB94_03275, CEB94_03805, CEB94_06385, gabD2, CEB94_38750.
(S)-3-Hydroxybutanoyl-CoA <=> Acetoacetyl-CoA. (S)-3-Hydroxybutanoyl-CoA + NADP+ <=> Acetoacetyl-CoA + NADPH + H+ (R01976, EC 1.1.1.157). Catalysed by 3-hydroxybutyryl-CoA dehydrogenase: CEB94_08340, CEB94_20820, CEB94_28100, CEB94_34130, CEB94_37130, CEB94_39670.
